One subsystem of AUG15_reduced_model_CF_ZeLa_P2_Bio145 (LewisLabUCSD/iCHO3K), a genome-scale metabolic model of an organism or community that the file does not name: 9 reactions and 20 genes.

1. 1-acylglycerol-3-phosphate O-acyltransferase 1
   rtotal2coa c + lysophosphatidic acid -> CoA + phosphatidate(2-)  (cytosol)
   Genes: Agpat1 or Agpat2 or Agpat3 or Agpat4 or Agpat5 or Gpat4

2. phosphatidic acid phosphatase
   h2o + phosphatidate(2-) -> phosphate + Diacylglycerol  (cytosol)
   Genes: Plpp3 or Plpp1 or Plpp2 or Plpp5

3. diacylglycerol acyltransferase
   Diacylglycerol + rtotal3coa c -> CoA + triglyceride  (cytosol)
   Genes: Dgat2 or Dgat1

4. Triacylglycerol Lipase
   h2o + triglyceride -> H+ + Diacylglycerol + r total 3 position  (cytosol)
   Genes: Lpl or Pnpla3 or Pnpla2

5. lipase
   h2o + Diacylglycerol -> H+ + monoacylglycerol 2 + rtotal c  (cytosol)
   Genes: Lipe

6. Acylglycerol Lipase
   h2o + monoacylglycerol 2 -> H+ + glycerol + r total 2 position  (cytosol)
   Genes: Lipe

7. Glyceraldehyde oxidoreductase (NADP)
   NADP+ + glycerol <-> H+ + NADPH + d-glyceraldehyde  (cytosol)
   Genes: Akr1a1 or Akr1b1 or Akr1b8

8. dihydroxyacetone phosphate acyltransferase
   dihydroxyacetone phosphate + rtotalcoa c -> CoA + Dihydroxyacetone phosphate acyl ester  (cytosol)
   Genes: Gnpat

9. Triacylglycerol Lipase, extracellular
   h2o + triglyceride -> H+ + Diacylglycerol + r total 3 position  (extracellular space)
   Genes: Lpl or Lipe

Subsystem: GLYCEROLIPID METABOLISM